One subsystem of BF (cumbof/muODE), a genome-scale metabolic model of an organism or community that the file does not name: 42 reactions and 2 genes.

1. ATP:D-glucose 6-phosphotransferase, EC 2.7.1.1, 2.7.1.2
   ATP + D-Glucose -> H+ + ADP + D-glucose-6-phosphate  (cytosol)
   Genes: CR626927_1_484
   KEGG R00299; MetaNetX MNXR100612

2. alpha-D-Glucose 1-phosphate 1,6-phosphomutase, EC 5.4.2.2
   Glucose-1-phosphate <-> D-glucose-6-phosphate  (cytosol)
   Genes: CR626927_1_1327
   KEGG R08639; MetaNetX MNXR102548

3. ITP:D-glucose 6-phosphotransferase, EC 2.7.1.1, 2.7.1.2
   D-Glucose + ITP -> H+ + D-glucose-6-phosphate + IDP  (cytosol)
   Genes: CR626927_1_484
   KEGG R00725; MetaNetX MNXR105324

4. ATP:D-fructose 6-phosphotransferase, EC 2.7.1.1, 2.7.1.2
   ATP + D-Fructose -> H+ + ADP + D-fructose-6-phosphate  (cytosol)
   Genes: CR626927_1_484
   KEGG R00760; MetaNetX MNXR106668

5. ITP:D-fructose 6-phosphotransferase, EC 2.7.1.1, 2.7.1.2
   D-Fructose + ITP -> H+ + IDP + D-fructose-6-phosphate  (cytosol)
   Genes: CR626927_1_484
   KEGG R00876; MetaNetX MNXR106729

6. D-Ribose 1,5-phosphomutase, EC 5.4.2.2
   Ribose 1-phosphate <-> ribose-5-phosphate  (cytosol)
   Genes: CR626927_1_1327
   MetaNetX MNXR106810

7. dATP:D-glucose 6-phosphotransferase, EC 2.7.1.1, 2.7.1.2
   D-Glucose + dATP -> H+ + D-glucose-6-phosphate + dADP  (cytosol)
   Genes: CR626927_1_484
   KEGG R01139; MetaNetX MNXR105325

8. dATP:D-fructose 6-phosphotransferase, EC 2.7.1.1, 2.7.1.2
   D-Fructose + dATP -> H+ + D-fructose-6-phosphate + dADP  (cytosol)
   Genes: CR626927_1_484
   KEGG R01140; MetaNetX MNXR106836

9. ATP:D-mannose 6-phosphotransferase, EC 2.7.1.1, 2.7.1.2
   ATP + D-Mannose -> H+ + ADP + D-mannose-6-phosphate  (cytosol)
   Genes: CR626927_1_484
   KEGG R01326; MetaNetX MNXR95795

10. ITP:D-mannose 6-phosphotransferase, EC 2.7.1.1, 2.7.1.2
   ITP + D-Mannose -> H+ + IDP + D-mannose-6-phosphate  (cytosol)
   Genes: CR626927_1_484
   KEGG R01327; MetaNetX MNXR105328

11. dATP:D-mannose 6-phosphotransferase, EC 2.7.1.1, 2.7.1.2
   dATP + D-Mannose -> H+ + D-mannose-6-phosphate + dADP  (cytosol)
   Genes: CR626927_1_484
   KEGG R01330; MetaNetX MNXR105329

12. ATP:beta-D-glucose 6-phosphotransferase, EC 2.7.1.1, 2.7.1.2
   beta-D-Glucose + ATP -> H+ + ADP + beta-D-Glucose 6-phosphate  (cytosol)
   Genes: CR626927_1_484
   KEGG R01600; MetaNetX MNXR107081

13. alpha-D-glucose 1,6-phosphomutase, EC 5.4.2.2
   Glucose-1-phosphate <-> beta-D-Glucose 6-phosphate  (cytosol)
   Genes: CR626927_1_1327

14. ATP:D-glucosamine 6-phosphotransferase, EC 2.7.1.1, 2.7.1.2
   ATP + GLUM -> H+ + ADP + D-Glucosamine phosphate  (cytosol)
   Genes: CR626927_1_484
   KEGG R01961; MetaNetX MNXR100613

15. ITP:D-glucosamine 6-phosphotransferase, EC 2.7.1.1, 2.7.1.2
   ITP + GLUM -> H+ + IDP + D-Glucosamine phosphate  (cytosol)
   Genes: CR626927_1_484
   KEGG R01964; MetaNetX MNXR105330

16. dATP:D-glucosamine 6-phosphotransferase, EC 2.7.1.1, 2.7.1.2
   dATP + GLUM -> H+ + D-Glucosamine phosphate + dADP  (cytosol)
   Genes: CR626927_1_484
   KEGG R01965; MetaNetX MNXR105331

17. ATP:D-hexose 6-phosphotransferase, EC 2.7.1.1, 2.7.1.2
   ATP + D-Hexose -> ADP + D-Hexose 6-phosphate  (cytosol)
   Genes: CR626927_1_484
   KEGG R02848; MetaNetX MNXR107773

18. ITP:D-hexose 6-phosphotransferase, EC 2.7.1.1, 2.7.1.2
   ITP + D-Hexose -> IDP + D-Hexose 6-phosphate  (cytosol)
   Genes: CR626927_1_484
   KEGG R02849; MetaNetX MNXR107774

19. dATP:D-hexose 6-phosphotransferase, EC 2.7.1.1, 2.7.1.2
   dATP + D-Hexose -> dADP + D-Hexose 6-phosphate  (cytosol)
   Genes: CR626927_1_484
   KEGG R02850; MetaNetX MNXR107775

20. ATP:D-hexose 6-phosphotransferase, EC 2.7.1.1, 2.7.1.2
   ATP + Sorbitol -> H+ + ADP + Sorbitol 6-phosphate  (cytosol)
   Genes: CR626927_1_484
   KEGG R02865; MetaNetX MNXR107786

21. ITP:D-hexose 6-phosphotransferase, EC 2.7.1.1, 2.7.1.2
   ITP + Sorbitol -> H+ + IDP + Sorbitol 6-phosphate  (cytosol)
   Genes: CR626927_1_484
   KEGG R02867; MetaNetX MNXR107788

22. dATP:D-hexose 6-phosphotransferase, EC 2.7.1.1, 2.7.1.2
   dATP + Sorbitol -> H+ + dADP + Sorbitol 6-phosphate  (cytosol)
   Genes: CR626927_1_484
   KEGG R02868; MetaNetX MNXR107789

23. alpha-D-Hexose 1-phosphate 1,6-phosphomutase, EC 5.4.2.2
   alpha-D-Hexose 1-phosphate <-> alpha-D-Hexose 6-phosphate  (cytosol)
   Genes: CR626927_1_1327
   KEGG R03319; MetaNetX MNXR108091

24. ITP:D-glucose 6-phosphotransferase, EC 2.7.1.1, 2.7.1.2
   ITP + ALPHA-D-GLUCOSE -> H+ + IDP + 6-O-phosphonato-alpha-D-glucopyranose  (cytosol)
   Genes: CR626927_1_484

25. ITP:D-glucose 6-phosphotransferase, EC 2.7.1.1, 2.7.1.2
   beta-D-Glucose + ITP -> H+ + IDP + beta-D-Glucose 6-phosphate  (cytosol)
   Genes: CR626927_1_484

26. ATP:D-fructose 6-phosphotransferase, EC 2.7.1.1, 2.7.1.2
   ATP + D-Fructose -> H+ + ADP + 6-O-phosphonato-beta-D-fructofuranose  (cytosol)
   Genes: CR626927_1_484

27. ITP:D-fructose 6-phosphotransferase, EC 2.7.1.1, 2.7.1.2
   D-Fructose + ITP -> H+ + IDP + 6-O-phosphonato-beta-D-fructofuranose  (cytosol)
   Genes: CR626927_1_484

28. D-Ribose 1,5-phosphomutase, EC 5.4.2.2
   Ribose 1-phosphate <-> alpha-D-Ribose 5-phosphate  (cytosol)
   Genes: CR626927_1_1327

29. dATP:D-glucose 6-phosphotransferase, EC 2.7.1.1, 2.7.1.2
   dATP + ALPHA-D-GLUCOSE -> H+ + dADP + 6-O-phosphonato-alpha-D-glucopyranose  (cytosol)
   Genes: CR626927_1_484

30. dATP:D-glucose 6-phosphotransferase, EC 2.7.1.1, 2.7.1.2
   beta-D-Glucose + dATP -> H+ + dADP + beta-D-Glucose 6-phosphate  (cytosol)
   Genes: CR626927_1_484

31. dATP:D-fructose 6-phosphotransferase, EC 2.7.1.1, 2.7.1.2
   D-Fructose + dATP -> H+ + dADP + 6-O-phosphonato-beta-D-fructofuranose  (cytosol)
   Genes: CR626927_1_484

32. ATP:D-mannose 6-phosphotransferase, EC 2.7.1.1, 2.7.1.2
   ATP + ALPHA-D-MANNOSE -> H+ + ADP + D-mannose-6-phosphate  (cytosol)
   Genes: CR626927_1_484

33. ATP:D-mannose 6-phosphotransferase, EC 2.7.1.1, 2.7.1.2
   ATP + beta-D-Mannose -> H+ + ADP + D-mannose-6-phosphate  (cytosol)
   Genes: CR626927_1_484

34. ITP:D-mannose 6-phosphotransferase, EC 2.7.1.1, 2.7.1.2
   ITP + ALPHA-D-MANNOSE -> H+ + IDP + D-mannose-6-phosphate  (cytosol)
   Genes: CR626927_1_484

35. ITP:D-mannose 6-phosphotransferase, EC 2.7.1.1, 2.7.1.2
   ITP + beta-D-Mannose -> H+ + IDP + D-mannose-6-phosphate  (cytosol)
   Genes: CR626927_1_484

36. dATP:D-mannose 6-phosphotransferase, EC 2.7.1.1, 2.7.1.2
   dATP + ALPHA-D-MANNOSE -> H+ + D-mannose-6-phosphate + dADP  (cytosol)
   Genes: CR626927_1_484

37. dATP:D-mannose 6-phosphotransferase, EC 2.7.1.1, 2.7.1.2
   dATP + beta-D-Mannose -> H+ + D-mannose-6-phosphate + dADP  (cytosol)
   Genes: CR626927_1_484

38. ATP:alpha-D-glucose 6-phosphotransferase, EC 2.7.1.1, 2.7.1.2
   ATP + ALPHA-D-GLUCOSE -> H+ + ADP + 6-O-phosphonato-alpha-D-glucopyranose  (cytosol)
   Genes: CR626927_1_484

39. ATP:D-glucosamine 6-phosphotransferase, EC 2.7.1.1, 2.7.1.2
   ATP + beta-D-Glucosamine -> H+ + ADP + D-Glucosamine phosphate  (cytosol)
   Genes: CR626927_1_484

40. ITP:D-glucosamine 6-phosphotransferase, EC 2.7.1.1, 2.7.1.2
   ITP + beta-D-Glucosamine -> H+ + IDP + D-Glucosamine phosphate  (cytosol)
   Genes: CR626927_1_484

41. dATP:D-glucosamine 6-phosphotransferase, EC 2.7.1.1, 2.7.1.2
   dATP + beta-D-Glucosamine -> H+ + D-Glucosamine phosphate + dADP  (cytosol)
   Genes: CR626927_1_484

42. ATP:D-fructose 6-phosphotransferase, EC 2.7.1.1, 2.7.1.2
   ATP + FRUCTOSE -> H+ + ADP + 6-O-phosphonato-beta-D-fructofuranose  (cytosol)
   Genes: CR626927_1_484

Subsystem: glucose and glucose-1-phosphate degradation